One subsystem of BmicrotiRI (maureencarey/paradigm), a genome-scale metabolic model of an organism or community that the file does not name: 7 reactions and 3 genes.
The model file names no subsystems; reactions are grouped by the subsystem or pathway that their identifiers have in BiGG, VMH, KEGG or MetaCyc, so a group may be only a fragment of its pathway.

reaction | equation | compartment | EC | gene rule | PMID
3 Dehydrosphinganine reductase | 3 Dehydrosphinganine + H+ + Nicotinamide adenine dinucleotide phosphate - reduced → Nicotinamide adenine dinucleotide phosphate + Sphinganine | cytoplasm | 1.1.1.102 | BMR1_03g01105-t32_1-p1 | -
Ceramide 1 synthase  26C | Hexacosanoyl CoA n C260CoA + Sphinganine → Ceramide 1 Sphinganinen C260 + Coenzyme A + H+ | cytoplasm | - | BmR1_04g07930-t32_1-p1 | -
Ceramide 1 synthase  24C | Sphinganine + Tetracosanoyl CoA n C240CoA → Ceramide 1 Sphinganinen C240 + Coenzyme A + H+ | cytoplasm | - | BmR1_04g07930-t32_1-p1 | -
Ceramide 2 synthase  26C | Hexacosanoyl CoA n C260CoA + Phytosphingosine → Ceramide 2 Phytosphingosinen C260 + Coenzyme A + H+ | cytoplasm | - | BmR1_04g07930-t32_1-p1 | -
Ceramide 3 synthase  26C | Ceramide 2 Phytosphingosinen C260 + H+ + Nicotinamide adenine dinucleotide phosphate - reduced + O2 → Ceramide 3 Phytosphingosinen C260OH + H2O + Nicotinamide adenine dinucleotide phosphate | cytoplasm | - | BmR1_04g05800-t32_1-p1 | -
Ceramide 2 synthase  24C | Phytosphingosine + Tetracosanoyl CoA n C240CoA → Ceramide 2 Phytosphingosinen C240 + Coenzyme A + H+ | cytoplasm | - | BmR1_04g07930-t32_1-p1 | -
Ceramide 3 synthase  24C | Ceramide 2 Phytosphingosinen C240 + H+ + Nicotinamide adenine dinucleotide phosphate - reduced + O2 → Ceramide 3 Phytosphingosinen C240OH + H2O + Nicotinamide adenine dinucleotide phosphate | cytoplasm | - | BmR1_04g05800-t32_1-p1 | -

Genes: BMR1_03g01105-t32_1-p1, BmR1_04g07930-t32_1-p1, BmR1_04g05800-t32_1-p1

Subsystem: Sphingolipid metabolism